Two-component system - Escherichia coli O55:H7 CB9615 (EPEC)
KEGG pathway eok02020
Organism: Escherichia coli O55:H7 CB9615 (EPEC) (Prokaryotes > Bacteria > Enterobacteria > Escherichia)
Genes are placed on KEGG's reference pathway by orthology. The organism may not use every step.
Class: Environmental Information Processing > Signal transduction

Two-component signal transduction systems enable bacteria to sense, respond, and adapt to changes in their environment or in their intracellular state. Each two-component system consists of a sensor protein-histidine kinase (HK) and a response regulator (RR). In the prototypical two-component pathway, the sensor HK phosphorylates its own conserved His residue in response to a signal(s) in the environment. Subsequently, the phosphoryl group of HK is transferred onto a specific Asp residue on the RR. The activated RR can then effect changes in cellular physiology, often by regulating gene expression. Two-component pathways thus often enable cells to sense and respond to stimuli by inducing changes in transcription.

[Interactions and regulation (reference wiring, genes placed by orthology)]
- Orthophosphate is linked to phoR (relation type not given).
- phoR activates phoB by phosphorylation.
- phoB induces expression of phoA.
- Nitrate/Nitrite is linked to narX and narQ (relation type not given).
- narX activates narL by phosphorylation.
- narL represses expression of frdA, frdB, frdC and frdD.
- narL induces expression of narG/narZ, narH/narY, narJ/narW, narI/narV, fdnH and fdnI.
- narQ activates narP and narL by phosphorylation.
- narP induces expression of fdnH and fdnI.
- Magnesium cation is linked to phoQ (relation type not given).
- phoQ activates phoP by phosphorylation.
- phoP induces expression of pagC.
- Polymyxin B is linked to phoQ (relation type not given).
- Potassium cation is linked to envZ (relation type not given).
- envZ activates ompR by phosphorylation.
- ompR induces expression of ompC and ompF.
- D-Glucose 6-phosphate is linked to uhpC (relation type not given).
- uhpC activates uhpB.
- uhpB activates uhpA by phosphorylation.
- uhpA induces expression of uhpT.
- L-Fucose is linked to G2583_0475 [fusK] (relation type not given).
- G2583_0475 [fusK] activates G2583_0476 [fusR] by phosphorylation.
- G2583_0476 [fusR] represses expression of G2583_4443 [ler].
- rstB activates rstA by phosphorylation.
- cpxA activates cpxR by phosphorylation.
- cpxR induces expression of degP and yqjB.
- yqjB activates envZ.
- creC activates creB by phosphorylation.
- D-Glucose is linked to the complex of rcsC + rcsF (relation type not given).
- The complex of rcsC + rcsF activates rcsD by phosphorylation.
- rcsD activates the complex of rcsA + rcsB by phosphorylation.
- sdiA activates uvrY.
- csrA induces expression of barA.
- barA activates uvrY by phosphorylation.
- Fe3+ is linked to basS (relation type not given).
- basS activates basR by phosphorylation.
- basR induces expression of arnB.
- Copper is linked to cusS (relation type not given).
- cusS activates cusR by phosphorylation.
- cusR induces expression of cusC, cusF, cusB and cusA.
- baeS activates baeR by phosphorylation.
- baeR induces expression of mdtD and acrD.
- baeR represses expression of mdtA, mdtB and mdtC.
- evgS activates evgA by phosphorylation.
- evgA represses expression of emrK and emrY.
- evgA induces expression of G2583_1863 [safA].
- G2583_1863 [safA] activates phoQ.
- fimZ induces expression of ampC.
- Trimethylamine N-oxide is linked to torS (relation type not given).
- torS activates torR by phosphorylation.
- torR induces expression of torC, torA and torD.
- L-Noradrenaline/L-Adrenaline activates qseC.
- qseC activates qseB by phosphorylation.
- qseB induces expression of fliC, fliA, motA, flhD and flhC.
- Potassium cation activates kdpD.
- kdpD activates kdpE by phosphorylation.
- kdpE induces expression of kdpA, kdpB, kdpC and kdpF.
- Ubiquinone/Menaquinone/2-Demethylmenaquinone inhibits arcB.
- arcB activates arcA by phosphorylation.
- glnD activates glnB.
- glnB activates glnL.
- glnL activates glnG by phosphorylation.
- glnG induces expression of glnA.
- Zinc cation/Lead is linked to zraS (relation type not given).
- zraS activates zraR by phosphorylation.
- zraR induces expression of zraP.
- Nitrogen is linked to glnL (relation type not given).
- L-Noradrenaline/L-Adrenaline is linked to qseC (relation type not given).
- qseC indirectly activates yfhK.
- yfhK activates the complex of yfhA + rpoN by phosphorylation.
- The complex of yfhA + rpoN induces expression of G2583_3087 [glmY].
- The complex of cheA + aer group (aer, tsr, tar, trg, tap) + cheW activates cheY and cheB by phosphorylation.
- cheB inhibits aer group by demethylation.
- cheR activates aer group by methylation.
- Citrate is linked to dpiB (relation type not given).
- Fumarate is linked to dcuS (relation type not given).
- dcuS activates dcuR by phosphorylation.
- dcuR induces expression of dcuB.
- Pyruvate activates yehU.
- yehU activates yehT by phosphorylation.
- yehT induces expression of yjiY.
- Pyruvate activates ypdA.
- ypdA activates ypdB by phosphorylation.
- ypdB induces expression of yhjX.
- flgM inhibits fliA.

[Genes]
- phoR (G2583_0508): Signal transduction histidine kinase [K07636; EC 2.7.13.3]
- phoB (G2583_0507): Positive response regulator for pho regulon [K07657]
- phoA (G2583_0491): Alkaline phosphatase [K01077; EC 3.1.3.1]
- pstS (G2583_4518): Phosphate ABC transporter, periplasmic phosphate-binding protein PstS [K02040]
- phoQ (G2583_1405): sensor protein PhoQ [K07637; EC 2.7.13.3]
- phoP (G2583_1406): DNA-binding response regulator in two-component regulatory system with PhoQ [K07660]
- pagC (G2583_3633): PagC-like membrane protein [K07804]
- envZ (G2583_4101): Osmolarity sensor protein envZ [K07638; EC 2.7.13.3]
- ompR (G2583_4102): hypothetical protein [K07659]
- ompC (G2583_2756): Outer membrane protein C precursor [K09475]
- ompF (G2583_1164): Outer membrane protein F [K09476]
- cpxA (G2583_4716): two-component sensor protein [K07640; EC 2.7.13.3]
- cpxR (G2583_4717): DNA-binding response regulator in two-component regulatory system with CpxA [K07662]
- yqjB (G2583_3820): hypothetical protein [K25864]
- rstB (G2583_2003): Sensor histidine kinase RstB [K07639; EC 2.7.13.3]
- rstA (G2583_2002): DNA-binding response regulator in two-component regulatory system with RstB [K07661]
- degP (G2583_0165): Protease do precursor [K04771; EC 3.4.21.107]
- creC (G2583_5258): sensory histidine kinase CreC [K07641; EC 2.7.13.3]
- creB (G2583_5257): DNA-binding response regulator CreB [K07663]
- baeS (G2583_2604): Sensor histidine kinase BaeS [K07642; EC 2.7.13.3]
- baeR (G2583_2605): DNA-binding response regulator in two-component regulatory system with BaeS [K07664]
- mdtA (G2583_2600): hypothetical protein [K07799]
- mdtB (G2583_2601): Multidrug resistance protein mdtB [K07788]
- mdtC (G2583_2602): Multidrug resistance protein mdtC [K07789]
- mdtD (G2583_2603): Multidrug resistance protein mdtD [K18326]
- acrD (G2583_2992): Probable aminoglycoside efflux pump [K18324]
- basS (G2583_4938): Sensor histidine kinase BasS [K07643; EC 2.7.13.3]
- basR (G2583_4939): DNA-binding response regulator BasR [K07771]
- arnB (G2583_2793): UDP-4-amino-4-deoxy-L-arabinose--oxoglutarate aminotransferase [K07806; EC 2.6.1.87]
- cusS (G2583_0731): Sensor kinase cusS [K07644; EC 2.7.13.3]
- cusR (G2583_0732): DNA-binding response regulator in two-component regulatory system with CusS [K07665]
- cusC (G2583_0733): Cation efflux system protein cusC precursor [K07796]
- cusF (G2583_0734): Cation efflux system protein cusF precursor [K07810]
- cusB (G2583_0735): Cation efflux system protein CusB [K07798]
- cusA (G2583_0736): Cation efflux system protein cusA [K07787]
- qseC (G2583_3747): sensor protein QseC [K07645; EC 2.7.13.3]
- qseB (G2583_3746): DNA-binding response regulator in two-component regulatory system with QseC [K07666]
- flhD (G2583_2345): Transcriptional activator [K02403]
- flhC (G2583_2344): Flagellar transcriptional activator flhC [K02402]
- fliC (G2583_2374): Flagellin [K02406]
- fliA (G2583_2373): RNA polymerase sigma factor for flagellar operon [K02405]
- motA (G2583_2343): Chemotaxis protein MotA [K02556]
- kdpD (G2583_0853): sensor protein KdpD [K07646; EC 2.7.13.3]
- kdpE (G2583_0852): KDP operon transcriptional regulatory protein KdpE [K07667]
- kdpA (G2583_0856): Potassium-transporting ATPase A chain [K01546]
- kdpB (G2583_0855): Potassium-transporting ATPase B chain [K01547; EC 7.2.2.6]
- kdpC (G2583_0854): Potassium-transporting ATPase C chain [K01548]
- kdpF (G2583_0857): K+-transporting ATPase, F subunit [K01545]
- torS (G2583_1227): hybrid sensory histidine kinase TorS [K07647; EC 2.7.13.3]
- torR (G2583_1229): TorCAD operon transcriptional regulatory protein torR [K07772]
- torC (G2583_1230): Cytochrome c-type protein TorC [K03532]
- torA (G2583_1231): Trimethylamine-N-oxide reductase 1 precursor [K07811; EC 1.7.2.3]
- torD (G2583_1232): Chaperone protein torD [K03533]
- arcB (G2583_3936): Aerobic respiration control sensor protein arcB [K07648; EC 2.7.13.3]
- arcA (G2583_5260): Aerobic respiration control protein arcA [K07773]
- dnaA (G2583_4491): Chromosomal replication initiator protein dnaA [K02313]
- ddpX (G2583_1851): D-alanyl-D-alanine dipeptidase [K08641; EC 3.4.13.22]
- fepA (G2583_0746): Ferrienterobactin receptor [K19611]
- dpiB (G2583_0783): Sensor histidine kinase DpiB [K07700; EC 2.7.13.3]
- citC (G2583_0782): Citrate lyase synthetase [K01910; EC 6.2.1.22]
- citD (G2583_0781): Citrate lyase acyl carrier protein [K01646]
- citE (G2583_0780): Citrate lyase beta chain [K01644; EC 4.1.3.34]
- citF (G2583_0779): Citrate lyase, alpha subunit [K01643; EC 2.8.3.10]
- citX (G2583_0778): Apo-citrate lyase phosphoribosyl-dephospho-CoA transferase [K05964; EC 2.7.7.61]
- citG (G2583_0777): 2-(5''-triphosphoribosyl)-3'-dephosphocoenzyme-A synthase [K05966; EC 2.4.2.52]
- citT (G2583_0776): Citrate carrier [K09477]
- dcuS (G2583_4951): sensory histidine kinase DcuS [K07701; EC 2.7.13.3]
- dcuR (G2583_4950): DNA-binding response regulator in two-component regulatory system with DcuS [K07703]
- dcuB (G2583_4949): Anaerobic C4-dicarboxylate transporter DcuB [K07792]
- maeA (G2583_1842): NAD-dependent malic enzyme [K00027; EC 1.1.1.38]
- yehU (G2583_2663): Sensor histidine kinase [K27882; EC 2.7.13.3]
- yehT (G2583_2662): putative two-component response-regulatory protein YehT [K27883]
- yjiY (G2583_5155): Carbon starvation family protein [K23676]
- ypdA (G2583_2913): Inner membrane protein ypdA [K27884; EC 2.7.13.3]
- ypdB (G2583_2914): Uncharacterized response regulatory protein ypdB [K27885]
- yhjX (G2583_4289): Inner membrane protein YhjX [K08177]
- narX (G2583_1494): Nitrate/nitrite sensor protein NarX [K07673; EC 2.7.13.3]
- narL (G2583_1493): Nitrate/nitrite response regulator protein narL [K07684]
- narQ (G2583_2991): Nitrate/nitrite sensor histidine kinase NarQ [K07674; EC 2.7.13.3]
- narP (G2583_2734): Nitrate/nitrite response regulator NarP [K07685]
- narG (G2583_1497): Nitrate reductase, alpha subunit [K00370; EC 1.7.5.1, 1.7.99.-]
- narZ (G2583_1830): Nitrate reductase 2, alpha subunit [K00370; EC 1.7.5.1, 1.7.99.-]
- narH (G2583_1498): Nitrate reductase, beta subunit [K00371; EC 1.7.5.1, 1.7.99.-]
- narY (G2583_1829): Nitrate reductase 2, beta subunit [K00371; EC 1.7.5.1, 1.7.99.-]
- narI (G2583_1500): Respiratory nitrate reductase, gamma subunit [K00374; EC 1.7.5.1, 1.7.99.-]
- narV (G2583_1827): Nitrate reductase 2, gamma subunit [K00374; EC 1.7.5.1, 1.7.99.-]
- narJ (G2583_1499): Respiratory nitrate reductase 1 delta chain [K00373]
- narW (G2583_1828): Nitrate reductase molybdenum cofactor assembly chaperone 2 [K00373]
- fdnH (G2583_1838): Formate dehydrogenase, nitrate-inducible, iron-sulfur subunit [K08349]
- fdnI (G2583_1839): Formate dehydrogenase-N gamma subunit [K08350]
- frdA (G2583_4983): Fumarate reductase, anaerobic, flavoprotein subunit [K00244; EC 1.3.5.1]
- frdB (G2583_4982): Fumarate reductase iron-sulfur subunit [K00245; EC 1.3.5.1]
- frdC (G2583_4981): Fumarate reductase subunit C [K00246]
- frdD (G2583_4980): Fumarate reductase subunit D [K00247]
- uhpC (G2583_0474): putative permease; hexosephosphate transport [K07783]
- uhpC (G2583_4458): Regulator of uhpT [K07783]
- uhpB (G2583_4459): sensory histidine kinase UhpB [K07675; EC 2.7.13.3]
- uhpA (G2583_4460): transcriptional regulatory protein UhpA [K07686]
- uhpT (G2583_4457): Hexose phosphate transport protein [K07784]
- G2583_0475: Integral membrane sensor signal transduction histidine kinase [K20263; EC 2.7.13.3]
- G2583_0476: Putative response regulator [K20264]
- G2583_4443: hypothetical protein [K20552]
- rcsF (G2583_0200): Regulator in colanic acid synthesis [K06080]
- rcsC (G2583_2760): Sensor histidine kinase/response regulator RcsC [K07677; EC 2.7.13.3]
- rcsD (G2583_2758): Sensor histidine kinase YojN [K07676; EC 2.7.13.3]
- rcsA (G2583_2402): Colanic acid capsular biosynthesis activation protein A [K07781]
- rcsB (G2583_2759): Capsular synthesis regulator component B [K07687]
- barA (G2583_3438): Signal transduction histidine-protein kinase barA [K07678; EC 2.7.13.3]
- uvrY (G2583_2365): Response regulator uvrY [K07689]
- sdiA (G2583_2367): DNA-binding transcriptional activator [K07782]
- csrA (G2583_3344): Carbon storage regulator-like protein [K03563]
- evgS (G2583_2903): hybrid sensory histidine kinase in two-component regulatory system with EvgA [K07679; EC 2.7.13.3]
- evgA (G2583_2902): Positive transcription regulator evgA [K07690]
- emrK (G2583_2901): Drug resistance MFS transporter, membrane fusion protein (MFP) subunit EmrK [K07797]
- emrY (G2583_2900): Multidrug resistance protein Y [K07786]
- G2583_1863: Two-component-system connector protein yneN [K23236]
- fimZ (G2583_0655): Fimbrial Z protein [K07688]
- ampC (G2583_4979): Beta-lactamase [K01467; EC 3.5.2.6]
- ycbR (G2583_1174): Putative chaperone [K07346]
- fimC (G2583_1869): P pilus assembly protein, chaperone PapD [K07346]
- yraI (G2583_3867): Gram-negative pili assembly chaperone protein [K07346]
- lpfB (G2583_4287): Putative fimbrial chaperone [K07346]
- fimC (G2583_5117): Chaperone protein FimC [K07346]
- yehB (G2583_0020): Putative usher protein [K07347]
- htrE (G2583_0143): Probable outer membrane porin protein involved in fimbrial assembly [K07347]
- mrkC (G2583_1267): Putative outer membrane usher protein [K07347]
- fimD (G2583_1868): Fimbrial usher family protein [K07347]
- yraJ (G2583_3868): Fimbrial usher family protein [K07347]
- fimD (G2583_4286): PapC-like porin protein involved in fimbrial biogenesis [K07347]
- fimD (G2583_5118): Export and assembly outer membrane protein of type 1 fimbriae [K07347]
- glnD (G2583_0169): [Protein-PII] uridylyltransferase [K00990; EC 2.7.7.59]
- glnB (G2583_3083): Nitrogen regulatory protein P-II 1 [K04751]
- glnL (G2583_4669): Signal transduction histidine kinase, nitrogen specific [K07708; EC 2.7.13.3]
- glnG (G2583_4668): Nitrogen regulation protein NR [K07712]
- glnA (G2583_4670): Glutamine synthetase [K01915; EC 6.3.1.2]
- zraS (G2583_4821): sensor protein ZraS [K07709; EC 2.7.13.3]
- zraR (G2583_4822): transcriptional regulatory protein ZraR [K07713]
- zraP (G2583_4820): Zinc resistance-associated protein [K07803]
- yqeF (G2583_3501): Acetyl-CoA acetyltransferase [K00626; EC 2.3.1.9]
- dctA (G2583_4264): C4-dicarboxylate transport protein [K11103]
- rpoN (G2583_3927): RNA polymerase sigma-54 factor [K03092]
- yfhK (G2583_3086): putative 2-component sensor protein [K07711; EC 2.7.13.3]
- yfhA (G2583_3084): putative 2-component transcriptional regulator [K07715]
- G2583_3087: putative non-coding RNA [K15841]
- hyaA (G2583_1207): Nickel-dependent hydrogenase 1, small subunit [K06282; EC 1.12.99.6]
- hybO (G2583_3723): Hydrogenase-2 small chain precursor [K06282; EC 1.12.99.6]
- hyaB (G2583_1208): Hydrogenase-1 large subunit [K06281; EC 1.12.99.6]
- hybC (G2583_3720): Hydrogenase-2 large chain precursor [K06281; EC 1.12.99.6]
- hyaC (G2583_1209): Probable Ni/Fe-hydrogenase 1 B-type cytochrome subunit [K03620]
- cheR (G2583_2336): Chemotaxis protein methyltransferase CheR [K00575; EC 2.1.1.80]
- tsr (G2583_5157): Methyl-accepting chemotaxis protein I [K05874]
- tar (G2583_2338): Methyl-accepting chemotaxis protein II [K05875]
- trg (G2583_1783): Methyl-accepting chemotaxis protein III, ribose sensor receptor [K05876]
- tap (G2583_2337): Methyl-accepting chemotaxis protein IV [K05877]
- aer (G2583_3796): Aerotaxis receptor [K03776]
- cheW (G2583_2340): Chemotaxis protein cheW [K03408]
- cheA (G2583_2341): Sensory transducer kinase between chemo-signal receptors and CheB and CheY [K03407; EC 2.7.13.3]
- cheY (G2583_2334): Chemotaxis protein cheY [K03413]
- cheB (G2583_2335): Chemotaxis response regulator protein-glutamate methylesterase [K03412; EC 3.1.1.61, 3.5.1.44]
- gltL (G2583_0815): Glutamate/aspartate transport ATP-binding protein gltL [K10004; EC 7.4.2.1]
- gltK (G2583_0816): Glutamate/aspartate transport system permease protein gltK [K10002]
- gltJ (G2583_0817): Glutamate/aspartate ABC transporter, permease protein GltJ [K10003]
- gltI (G2583_0819): Glutamate/aspartate periplasmic binding protein [K10001]
- crp (G2583_4063): Catabolite gene activator [K10914]
- ybaS (G2583_0598): Glutaminase 1 [K01425; EC 3.5.1.2]
- yneH (G2583_1889): Glutaminase 2 [K01425; EC 3.5.1.2]
- cydA (G2583_0899): Cytochrome d ubiquinol oxidase subunit 1 [K00425; EC 7.1.1.7]
- appC (G2583_1213): Cytochrome bd-II oxidase, subunit I [K00425; EC 7.1.1.7]
- cydB (G2583_0900): Cytochrome d ubiquinol oxidase subunit 2 [K00426; EC 7.1.1.7]
- appB (G2583_1214): Cytochrome bd-II oxidase, subunit II [K00426; EC 7.1.1.7]
- ybgT (G2583_0901): hypothetical protein [K00424; EC 7.1.1.7]
- tolC (G2583_3761): Outer membrane protein TolC [K12340]
- gfcE (G2583_1218): Putative polysaccharide export protein gfcE precursor [K01991]
- wza (G2583_2585): Putative polysaccharide export protein wza precursor [K01991]
- etp (G2583_1217): Putative phosphatase [K25307; EC 3.1.3.48]
- wzb (G2583_2584): Low molecular weight protein-tyrosine-phosphatase wzb [K25307; EC 3.1.3.48]
- etk (G2583_1216): Tyrosine-protein kinase etk [K16692; EC 2.7.10.3]
- wzc (G2583_2583): Protein-tyrosine kinase Wzc [K16692; EC 2.7.10.3]
- rffE (G2583_4580): UDP-N-acetylglucosamine 2-epimerase [K01791; EC 5.1.3.14]
- rffD (G2583_4581): UDP-N-acetyl-D-mannosamine dehydrogenase [K02472; EC 1.1.1.336]
- ybhC (G2583_0938): Pectinesterase [K01051; EC 3.1.1.11]
- flgM (G2583_1330): Negative regulator of flagellin synthesis [K02398]
